Glycerophospholipid metabolism in Staphylococcus aureus A9754 (part 2 of 2)
Subsystem of AGORA2 Staphylococcus aureus A9754, a genome-scale metabolic model of Staphylococcus aureus A9754, version 2.01. It holds 158 reactions and 24 genes.

- CTP + H+ + 1,2-diisopentadecanoyl-sn-glycerol 3-phosphate (13-methyl-tetradecanoyl, iso-C15) => CDP-1,2-diisopentadecanoylglycerol (13-methyl-tetradecanoyl, iso-C15) + Diphosphate in the cytosol. isopentadecanoyl-phosphatidate cytidylyltransferase (EC 2.7.7.41), encoded by SKAG_RS06320. MetaNetX MNXR80504.
- CDP-1,2-diisopentadecanoylglycerol (13-methyl-tetradecanoyl, iso-C15) + Glycerol 3-phosphate => CMP + H+ + Phosphatidylglycerophosphate (13-methyltetradecanoyl, iso-C15) in the cytosol. isopentadecanoyl-CDPdiacylglycerolsn-glycerol-3-phosphate 3-phosphatidyltransferase (EC 2.7.8.5), encoded by SKAG_RS06430. MetaNetX MNXR28719.
- Glycerol 3-phosphate + H+ + fa6coa,Iso-C16:0 CoA Isohexadecanoyl-CoA => 1-isohexadecanoyl-sn-glycerol 3-phosphate (14-methyl-pentadecanoyl, iso-C16) + CoA in the cytosol. isohexadecanoyl-glycerol-3-phosphate O-acyltransferase (EC 2.3.1.15), encoded by SKAG_RS06150 and SKAG_RS06815. MetaNetX MNXR28667.
- 1-isohexadecanoyl-sn-glycerol 3-phosphate (14-methyl-pentadecanoyl, iso-C16) + fa6coa,Iso-C16:0 CoA Isohexadecanoyl-CoA => CoA + H+ + 1,2-diisohexadecanoyl-sn-glycerol 3-phosphate (14-methyl-pentadecanoyl, iso-C16) in the cytosol. isohexadecanoyl-1-acylglycerol-3-phosphate O-acyltransferase (EC 2.3.1.51), encoded by SKAG_RS14265. MetaNetX MNXR28676.
- CTP + H+ + 1,2-diisohexadecanoyl-sn-glycerol 3-phosphate (14-methyl-pentadecanoyl, iso-C16) => CDP-1,2-diisohexadecanoylglycerol (14-methyl-pentadecanoyl, iso-C16) + Diphosphate in the cytosol. isohexadecanoyl-phosphatidate cytidylyltransferase (EC 2.7.7.41), encoded by SKAG_RS06320. MetaNetX MNXR80506.
- CDP-1,2-diisohexadecanoylglycerol (14-methyl-pentadecanoyl, iso-C16) + Glycerol 3-phosphate => CMP + H+ + Phosphatidylglycerophosphate (14-methylpentadecanoyl, iso-C16) in the cytosol. isohexadecanoyl-CDPdiacylglycerolsn-glycerol-3-phosphate 3-phosphatidyltransferase (EC 2.7.8.5), encoded by SKAG_RS06430. MetaNetX MNXR28721.
- Glycerol 3-phosphate + fa11coa, Iso-C17:0 CoA Isoheptadecanoyl-CoA => 1-isoheptadecanoyl-sn-glycerol 3-phosphate (15-methyl-hexadecanoyl, iso-C17) + CoA in the cytosol. isoheptadecanoyl-glycerol-3-phosphate O-acyltransferase (EC 2.3.1.15), encoded by SKAG_RS06815 and SKAG_RS06150. MetaNetX MNXR28662.
- 1-isoheptadecanoyl-sn-glycerol 3-phosphate (15-methyl-hexadecanoyl, iso-C17) + fa11coa, Iso-C17:0 CoA Isoheptadecanoyl-CoA => CoA + 1,2-diisoheptadecanoyl-sn-glycerol 3-phosphate (15-methyl-hexadecanoyl, iso-C17) in the cytosol. isoheptadecanoyl-1-acylglycerol-3-phosphate O-acyltransferase (EC 2.3.1.51), encoded by SKAG_RS14265. MetaNetX MNXR28672.
- CTP + H+ + 1,2-diisoheptadecanoyl-sn-glycerol 3-phosphate (15-methyl-hexadecanoyl, iso-C17) => CDP-1,2-diisoheptadecanoylglycerol (15-methyl-hexadecanoyl, iso-C17) + Diphosphate in the cytosol. isoheptadecanoyl-phosphatidate cytidylyltransferase (EC 2.7.7.41), encoded by SKAG_RS06320. MetaNetX MNXR80501.
- CDP-1,2-diisoheptadecanoylglycerol (15-methyl-hexadecanoyl, iso-C17) + Glycerol 3-phosphate => CMP + H+ + Phosphatidylglycerophosphate (15-methyl-hexadecanoyl, iso-C17) in the cytosol. isoheptadecanoyl-CDPdiacylglycerolsn-glycerol-3-phosphate 3-phosphatidyltransferase (EC 2.7.8.5), encoded by SKAG_RS06430. MetaNetX MNXR28716.
- H2O + Phosphatidylglycerophosphate (15-methyl-hexadecanoyl, iso-C17) => Phosphatidylglycerol (15-methyl-hexadecanoyl, iso-C17) + phosphate in the cytosol. isoheptadecanoyl-Phosphatidylglycerophosphate phosphohydrolase (EC 3.1.3.27), no gene assigned. MetaNetX MNXR28722.
- CDP-1,2-diisoheptadecanoylglycerol (15-methyl-hexadecanoyl, iso-C17) + L-serine => CMP + H+ + Phosphatidylserine (15-methyl-hexadecanoyl, iso-C17) in the cytosol. isoheptadecanoyl-CDPdiacylglycerol-serine O-phosphatidyltransferase (EC 2.7.8.8), no gene assigned. MetaNetX MNXR28683.
- H+ + Phosphatidylserine (15-methyl-hexadecanoyl, iso-C17) => CO2 + Phosphatidylethanolamine (15-methyl-hexadecanoyl, iso-C17) in the cytosol. isoheptadecanoyl-phosphatidylserine decarboxylase (EC 4.1.1.65), no gene assigned. MetaNetX MNXR28689.
- CTP + Glycerol 3-phosphate + H+ => CDPglycerol + Diphosphate in the cytosol. glycerol-3-phosphate cytidylyltransferase (EC 2.7.7.39), encoded by SKAG_RS11485. MetaNetX MNXR99874.
- Glycerol 3-phosphate + NAD+ <=> Dihydroxyacetone phosphate + H+ + NADH in the cytosol. Glycerol-3-Phosphate Dehydrogenase (NAD) (EC 1.1.1.94), encoded by SKAG_RS07195. MetaNetX MNXR2438.
- Dihydroxyacetone phosphate + H2O => glycerone + phosphate in the cytosol. Alkaline Phosphatase (EC 3.1.3.1), encoded by SKAG_RS13530. MetaNetX MNXR662.
- Glycerol 3-phosphate + NADP+ => Dihydroxyacetone phosphate + H+ + NADPH in the cytosol. glycerol-3-phosphate dehydrogenase (NADP) (EC 1.1.1.94), encoded by SKAG_RS07195. Rhea 11099; KEGG R00844; MetaNetX MNXR99877.
- Glycerol 3-phosphate + Ubiquinone-8 => Dihydroxyacetone phosphate + Ubiquinol-8 in the cytosol. glycerol-3-phosphate dehydrogenase (ubiquinone-8) (EC 1.1.99.5), encoded by SKAG_RS06515. MetaNetX MNXR69074.
- Glycerol 3-phosphate + Menaquinone 8 => Dihydroxyacetone phosphate + Menaquinol 8 in the cytosol. glycerol-3-phosphate dehydrogenase (menaquinone-8) (EC 1.1.99.5), encoded by SKAG_RS06515. MetaNetX MNXR26706.
- 2-Demethylmenaquinone 8 + Glycerol 3-phosphate => 2-Demethylmenaquinol 8 + Dihydroxyacetone phosphate in the cytosol. glycerol-3-phosphate dehydrogenase (demethylmenaquinone-8) (EC 1.1.99.5), encoded by SKAG_RS06515. MetaNetX MNXR69075.
- FAD + Glycerol 3-phosphate => Dihydroxyacetone phosphate + FADH2 in the cytosol. glycerol 3 phosphate dehydrogenase FAD irreversible, encoded by SKAG_RS06515.
- CDP-1,2-dioctadecanoylglycerol + L-serine => CMP + H+ + phosphatidylserine (dioctadecanoyl, n-C18:0) in the cytosol. Phosphatidylserine syntase (n-C18:0) (EC 2.7.8.8), no gene assigned. MetaNetX MNXR69817.
- H+ + phosphatidylserine (dioctadecanoyl, n-C18:0) => CO2 + phosphatidylethanolamine (dioctadecanoyl, n-C18:0) in the cytosol. Phosphatidylserine decarboxylase (n-C18:0) (EC 4.1.1.65), no gene assigned. MetaNetX MNXR69806.
- 1,2-Dianteisopentadecanoyl-sn-glycerol + UDPglucose <=> H+ + Monoglucosyl-1,2 dianteisopentadecanoylglycerol + UDP in the cytosol. anteisopentadecanoyl-UDP-glucosyltransferase (monoglucosyl), encoded by SKAG_RS05060. MetaNetX MNXR80532.
- Monoglucosyl-1,2 dianteisopentadecanoylglycerol + UDPglucose <=> Diglucosyl-1,2 dianteisopentadecanoylglycerol + H+ + UDP in the cytosol. anteisopentadecanoyl-UDP-glucosyltransferase (diglucosyl), encoded by SKAG_RS05060. MetaNetX MNXR80523.
- Acetyl-CoA + H2O + 2,3,4,5-Tetrahydrodipicolinate <=> N Acetyl L 2 amino 6 oxopimelate + CoA in the cytosol. apolipoprotein N acyl transferase (EC 2.3.1.-), encoded by 553590.4.93.peg. MetaNetX MNXR7835.
- ATP + CoA + Pimelate => AMP + Pimeloyl-CoA + Diphosphate in the cytosol. 6-carboxyhexanoate-CoA ligase (EC 6.2.1.14), no gene assigned. MetaNetX MNXR1141.
- 1,2-Diacyl-sn-glycerol (didodecanoyl, n-C12:0) + ATP => ADP + H+ + 1,2-didodecanoyl-sn-glycerol 3-phosphate in the cytosol. diacylglycerol kinase (n-C12:0) (EC 2.7.1.107), encoded by SKAG_RS08000. MetaNetX MNXR94179.
- 1,2-Diacyl-sn-glycerol (ditetradecanoyl, n-C14:0) + ATP => ADP + H+ + 1,2-ditetradecanoyl-sn-glycerol 3-phosphate in the cytosol. diacylglycerol kinase (n-C14:0) (EC 2.7.1.107), encoded by SKAG_RS08000. MetaNetX MNXR94180.
- 1,2-Diacyl-sn-glycerol (ditetradec-7-enoyl, n-C14:1) + ATP => ADP + H+ + 1,2-ditetradec-7-enoyl-sn-glycerol 3-phosphate in the cytosol. diacylglycerol kinase (n-C14:1) (EC 2.7.1.107), encoded by SKAG_RS08000. MetaNetX MNXR94181.
- 1,2-Diacyl-sn-glycerol (dihexadecanoyl, n-C16:0) + ATP => ADP + H+ + 1,2-dihexadecanoyl-sn-glycerol 3-phosphate in the cytosol. diacylglycerol kinase (n-C16:0) (EC 2.7.1.107), encoded by SKAG_RS08000. MetaNetX MNXR82117.
- 1,2-Diacyl-sn-glycerol (dihexadec-9-enoyl, n-C16:1) + ATP => ADP + H+ + 1,2-dihexadec-9-enoyl-sn-glycerol 3-phosphate in the cytosol. diacylglycerol kinase (n-C16:1) (EC 2.7.1.107), encoded by SKAG_RS08000. MetaNetX MNXR94182.
- 1,2-Diacyl-sn-glycerol (dioctadecanoyl, n-C18:0) + ATP => ADP + H+ + 1,2-dioctadecanoyl-sn-glycerol 3-phosphate in the cytosol. diacylglycerol kinase (n-C18:0) (EC 2.7.1.107), encoded by SKAG_RS08000. MetaNetX MNXR94183.
- 1,2-Diacyl-sn-glycerol (dioctadec-11-enoyl, n-C18:1) + ATP => ADP + H+ + 1,2-dioctadec-11-enoyl-sn-glycerol 3-phosphate in the cytosol. diacylglycerol kinase (n-C18:1) (EC 2.7.1.107), encoded by SKAG_RS08000. MetaNetX MNXR94184.
- sn-Glycero-3-phosphocholine + H2O => Choline + Glycerol 3-phosphate + H+ in the cytosol. Glycerophosphodiester Phosphodiesterase (Glycerophosphocholine) (EC 3.1.4.2, 3.1.4.46), encoded by (SKAG_RS18415 or SKAG_RS05605) or (SKAG_RS14235 or SKAG_RS04790 or SKAG_RS10740). Rhea 16064; KEGG R01030; MetaNetX MNXR100410.
- 1,2-Dianteisoheptadecanoyl-sn-glycerol + ATP => ADP + H+ + 1,2-dianteisoheptadecanoyl-sn-glycerol 3-phosphate (14-methyl-hexadecanoyl, anteiso-C17) in the cytosol. anteisoheptadecanoyl-Diacylglycerol kinase (EC 2.7.1.107), encoded by SKAG_RS08000. MetaNetX MNXR28711.
- 1,2-Dianteisopentadecanoyl-sn-glycerol + ATP => ADP + H+ + 1,2-dianteisopentadecanoyl-sn-glycerol 3-phosphate (12-methyl-tetradecanoyl, anteiso-C15) in the cytosol. anteisopentadecanoyl-Diacylglycerol kinase (EC 2.7.1.107), encoded by SKAG_RS08000. MetaNetX MNXR28714.
- 1,2-Diisoheptadecanoyl-sn-glycerol + ATP => ADP + H+ + 1,2-diisoheptadecanoyl-sn-glycerol 3-phosphate (15-methyl-hexadecanoyl, iso-C17) in the cytosol. isoheptadecanoyl-Diacylglycerol kinase (EC 2.7.1.107), encoded by SKAG_RS08000. MetaNetX MNXR28710.
- 1,2-Diisohexadecanoyl-sn-glycerol + ATP => ADP + H+ + 1,2-diisohexadecanoyl-sn-glycerol 3-phosphate (14-methyl-pentadecanoyl, iso-C16) in the cytosol. isohexadecanoyl-Diacylglycerol kinase (EC 2.7.1.107), encoded by SKAG_RS08000. MetaNetX MNXR28715.
- 1,2-Diisopentadecanoyl-sn-glycerol + ATP => ADP + H+ + 1,2-diisopentadecanoyl-sn-glycerol 3-phosphate (13-methyl-tetradecanoyl, iso-C15) in the cytosol. isopentadecanoyl-Diacylglycerol kinase (EC 2.7.1.107), encoded by SKAG_RS08000. MetaNetX MNXR28713.
- 1,2-Diisotetradecanoyl-sn-glycerol + ATP => ADP + H+ + 1,2-diisotetradecanoyl-sn-glycerol 3-phosphate (12-methyl-tridecanoyl, iso-C14) in the cytosol. isotetradecanoyl-Diacylglycerol kinase (EC 2.7.1.107), encoded by SKAG_RS08000. MetaNetX MNXR28712.
- 1-Acyl-sn-glycero-3-phosphoethanolamine (n-C12:0) + H2O => laurate + sn-Glycero-3-phosphoethanolamine + H+ in the cytosol. Lysophospholipase L1 (2-acylglycerophosphoethanolamine, n-C12:0) (EC 3.1.1.5), encoded by SKAG_RS16835 or SKAG_RS06520 or SKAG_RS14440. MetaNetX MNXR94194.
- sn-Glycero-3-phosphoethanolamine + H2O => Ethanolamine + Glycerol 3-phosphate + H+ in the cytosol. Glycerophosphodiester phosphodiesterase (Glycerophosphoethanolamine) (EC 3.1.4.46), encoded by (SKAG_RS18415 or SKAG_RS05605) or (SKAG_RS04790 or SKAG_RS14235 or SKAG_RS10740). MetaNetX MNXR2803.
- 1-Acyl-sn-glycero-3-phosphoethanolamine (n-C14:0) + H2O => sn-Glycero-3-phosphoethanolamine + H+ + tetradecanoate (n-C14:0) in the cytosol. Lysophospholipase L1 (2-acylglycerophosphoethanolamine, n-C14:0) (EC 3.1.1.5), encoded by SKAG_RS16835 or SKAG_RS06520 or SKAG_RS14440. MetaNetX MNXR3277.
- 1-Acyl-sn-glycero-3-phosphoethanolamine (n-C14:1) + H2O => sn-Glycero-3-phosphoethanolamine + H+ + tetradecenoate (n-C14:1) in the cytosol. Lysophospholipase L1 (2-acylglycerophosphoethanolamine, n-C14:1) (EC 3.1.1.5), encoded by SKAG_RS14440 or SKAG_RS06520 or SKAG_RS16835. MetaNetX MNXR94195.
- 1-Acyl-sn-glycero-3-phosphoethanolamine (n-C16:0) + H2O => sn-Glycero-3-phosphoethanolamine + H+ + Hexadecanoate (n-C16:0) in the cytosol. Lysophospholipase L1 (2-acylglycerophosphoethanolamine, n-C16:0) (EC 3.1.1.5), encoded by SKAG_RS06520 or SKAG_RS16835 or SKAG_RS14440. MetaNetX MNXR3279.
- 1-Acyl-sn-glycero-3-phosphoethanolamine (n-C16:1) + H2O => sn-Glycero-3-phosphoethanolamine + H+ + Hexadecenoate (n-C16:1) in the cytosol. Lysophospholipase L1 (2-acylglycerophosphoethanolamine, n-C16:1) (EC 3.1.1.5), encoded by SKAG_RS06520 or SKAG_RS16835 or SKAG_RS14440. MetaNetX MNXR94196.
- 1-Acyl-sn-glycero-3-phosphoethanolamine (n-C18:0) + H2O => sn-Glycero-3-phosphoethanolamine + H+ + octadecanoate (n-C18:0) in the cytosol. Lysophospholipase L1 (2-acylglycerophosphoethanolamine, n-C18:0) (EC 3.1.1.5), encoded by SKAG_RS14440 or SKAG_RS06520 or SKAG_RS16835. MetaNetX MNXR80382.
- 1-Acyl-sn-glycero-3-phosphoethanolamine (n-C18:1) + H2O => sn-Glycero-3-phosphoethanolamine + H+ + octadecenoate (n-C18:1) in the cytosol. Lysophospholipase L1 (2-acylglycerophosphoethanolamine, n-C18:1) (EC 3.1.1.5), encoded by SKAG_RS14440 or SKAG_RS16835 or SKAG_RS06520. MetaNetX MNXR80383.
- 1-Acyl-sn-glycero-3-phosphoglycerol (n-C12:0) + H2O => laurate + Glycerophosphoglycerol + H+ in the cytosol. Lysophospholipase L1 (2-acylglycerophosphoglycerol, n-C12:0) (EC 3.1.1.5), encoded by SKAG_RS14440 or SKAG_RS06520 or SKAG_RS16835. MetaNetX MNXR94197.
- Glycerophosphoglycerol + H2O => Glycerol 3-phosphate + Glycerol + H+ in the cytosol. Glycerophosphodiester phosphodiesterase (Glycerophosphoglycerol) (EC 3.1.4.46), encoded by (SKAG_RS05605 or SKAG_RS18415) or (SKAG_RS10740 or SKAG_RS04790 or SKAG_RS14235). MetaNetX MNXR69183.
- 1-Acyl-sn-glycero-3-phosphoglycerol (n-C14:0) + H2O => Glycerophosphoglycerol + H+ + tetradecanoate (n-C14:0) in the cytosol. Lysophospholipase L1 (2-acylglycerophosphoglycerol, n-C14:0) (EC 3.1.1.5), encoded by SKAG_RS16835 or SKAG_RS06520 or SKAG_RS14440. MetaNetX MNXR94198.
- 1-Acyl-sn-glycero-3-phosphoglycerol (n-C14:1) + H2O => Glycerophosphoglycerol + H+ + tetradecenoate (n-C14:1) in the cytosol. Lysophospholipase L1 (2-acylglycerophosphoglycerol, n-C14:1) (EC 3.1.1.5), encoded by SKAG_RS16835 or SKAG_RS06520 or SKAG_RS14440. MetaNetX MNXR94199.
- 1-Acyl-sn-glycero-3-phosphoglycerol (n-C16:0) + H2O => Glycerophosphoglycerol + H+ + Hexadecanoate (n-C16:0) in the cytosol. Lysophospholipase L1 (2-acylglycerophosphoglycerol, n-C16:0) (EC 3.1.1.5), encoded by SKAG_RS16835 or SKAG_RS06520 or SKAG_RS14440. MetaNetX MNXR94200.
- 1-Acyl-sn-glycero-3-phosphoglycerol (n-C16:1) + H2O => Glycerophosphoglycerol + H+ + Hexadecenoate (n-C16:1) in the cytosol. Lysophospholipase L1 (2-acylglycerophosphoglycerol, n-C16:1) (EC 3.1.1.5), encoded by SKAG_RS16835 or SKAG_RS06520 or SKAG_RS14440. MetaNetX MNXR94201.
- 1-Acyl-sn-glycero-3-phosphoglycerol (n-C18:0) + H2O => Glycerophosphoglycerol + H+ + octadecanoate (n-C18:0) in the cytosol. Lysophospholipase L1 (2-acylglycerophosphoglycerol, n-C18:0) (EC 3.1.1.5), encoded by SKAG_RS06520 or SKAG_RS16835 or SKAG_RS14440. MetaNetX MNXR94202.
- 1-Acyl-sn-glycero-3-phosphoglycerol (n-C18:1) + H2O => Glycerophosphoglycerol + H+ + octadecenoate (n-C18:1) in the cytosol. Lysophospholipase L1 (2-acylglycerophosphoglycerol, n-C18:1) (EC 3.1.1.5), encoded by SKAG_RS06520 or SKAG_RS16835 or SKAG_RS14440. MetaNetX MNXR69346.
- 2-dodecanoyl-sn-glycerol 3-phosphate + H2O => laurate + Glycerol 3-phosphate + 2 H+ in the cytosol. Lysophospholipase L2 (2-acylglycerophosphotidate, n-C12:0) (EC 3.1.1.5), encoded by SKAG_RS16835 or SKAG_RS06520 or SKAG_RS14440. MetaNetX MNXR69347.
- 2-tetradecanoyl-sn-glycerol 3-phosphate + H2O => Glycerol 3-phosphate + 2 H+ + tetradecanoate (n-C14:0) in the cytosol. Lysophospholipase L2 (2-acylglycerophosphotidate, n-C14:0) (EC 3.1.1.5), encoded by SKAG_RS14440 or SKAG_RS16835 or SKAG_RS06520. MetaNetX MNXR69348.
- 2-tetradec-7-enoyl-sn-glycerol 3-phosphate + H2O => Glycerol 3-phosphate + 2 H+ + tetradecenoate (n-C14:1) in the cytosol. Lysophospholipase L2 (2-acylglycerophosphotidate, n-C14:1) (EC 3.1.1.5), encoded by SKAG_RS14440 or SKAG_RS16835 or SKAG_RS06520. MetaNetX MNXR69349.
- 2-hexadecanoyl-sn-glycerol 3-phosphate + H2O => Glycerol 3-phosphate + 2 H+ + Hexadecanoate (n-C16:0) in the cytosol. Lysophospholipase L2 (2-acylglycerophosphotidate, n-C16:0) (EC 3.1.1.5), encoded by SKAG_RS14440 or SKAG_RS16835 or SKAG_RS06520. MetaNetX MNXR83224.
- 2-hexadec-9-enoyl-sn-glycerol 3-phosphate + H2O => Glycerol 3-phosphate + 2 H+ + Hexadecenoate (n-C16:1) in the cytosol. Lysophospholipase L2 (2-acylglycerophosphotidate, n-C16:1) (EC 3.1.1.5), encoded by SKAG_RS14440 or SKAG_RS06520 or SKAG_RS16835. MetaNetX MNXR80385.
- 2-octadecanoyl-sn-glycerol 3-phosphate + H2O => Glycerol 3-phosphate + 2 H+ + octadecanoate (n-C18:0) in the cytosol. Lysophospholipase L2 (2-acylglycerophosphotidate, n-C18:0) (EC 3.1.1.5), encoded by SKAG_RS14440 or SKAG_RS16835 or SKAG_RS06520. MetaNetX MNXR83225.
- 2-octadec-11-enoyl-sn-glycerol 3-phosphate + H2O => Glycerol 3-phosphate + 2 H+ + octadecenoate (n-C18:1) in the cytosol. Lysophospholipase L2 (2-acylglycerophosphotidate, n-C18:1) (EC 3.1.1.5), encoded by SKAG_RS14440 or SKAG_RS16835 or SKAG_RS06520. MetaNetX MNXR69352.
- 2-Acyl-sn-glycero-3-phosphoethanolamine (n-C12:0) + H2O => laurate + sn-Glycero-3-phosphoethanolamine + H+ in the cytosol. Lysophospholipase L2 (2-acylglycerophosphoethanolamine, n-C12:0) (EC 3.1.1.5), encoded by SKAG_RS06520 or SKAG_RS16835 or SKAG_RS14440. MetaNetX MNXR94217.
- 2-Acyl-sn-glycero-3-phosphoethanolamine (n-C14:0) + H2O => sn-Glycero-3-phosphoethanolamine + H+ + tetradecanoate (n-C14:0) in the cytosol. Lysophospholipase L2 (2-acylglycerophosphoethanolamine, n-C14:0) (EC 3.1.1.5), encoded by SKAG_RS16835 or SKAG_RS06520 or SKAG_RS14440. MetaNetX MNXR3312.
- 2-Acyl-sn-glycero-3-phosphoethanolamine (n-C14:1) + H2O => sn-Glycero-3-phosphoethanolamine + H+ + tetradecenoate (n-C14:1) in the cytosol. Lysophospholipase L2 (2-acylglycerophosphoethanolamine, n-C14:1) (EC 3.1.1.5), encoded by SKAG_RS14440 or SKAG_RS16835 or SKAG_RS06520. MetaNetX MNXR94218.
- 2-Acyl-sn-glycero-3-phosphoethanolamine (n-C16:0) + H2O => sn-Glycero-3-phosphoethanolamine + H+ + Hexadecanoate (n-C16:0) in the cytosol. Lysophospholipase L2 (2-acylglycerophosphoethanolamine, n-C16:0) (EC 3.1.1.5), encoded by SKAG_RS14440 or SKAG_RS06520 or SKAG_RS16835. MetaNetX MNXR69370.
- 2-Acyl-sn-glycero-3-phosphoethanolamine (n-C16:1) + H2O => sn-Glycero-3-phosphoethanolamine + H+ + Hexadecenoate (n-C16:1) in the cytosol. Lysophospholipase L2 (2-acylglycerophosphoethanolamine, n-C16:1) (EC 3.1.1.5), encoded by SKAG_RS16835 or SKAG_RS06520 or SKAG_RS14440. MetaNetX MNXR94219.
- 2-Acyl-sn-glycero-3-phosphoethanolamine (n-C18:0) + H2O => sn-Glycero-3-phosphoethanolamine + H+ + octadecanoate (n-C18:0) in the cytosol. Lysophospholipase L2 (2-acylglycerophosphoethanolamine, n-C18:0) (EC 3.1.1.5), encoded by SKAG_RS16835 or SKAG_RS06520 or SKAG_RS14440. MetaNetX MNXR69371.
- 2-Acyl-sn-glycero-3-phosphoethanolamine (n-C18:1) + H2O => sn-Glycero-3-phosphoethanolamine + H+ + octadecenoate (n-C18:1) in the cytosol. Lysophospholipase L2 (2-acylglycerophosphoethanolamine, n-C18:1) (EC 3.1.1.5), encoded by SKAG_RS06520 or SKAG_RS16835 or SKAG_RS14440. MetaNetX MNXR94220.
- 2-Acyl-sn-glycero-3-phosphoglycerol (n-C12:0) + H2O => laurate + Glycerophosphoglycerol + H+ in the cytosol. Lysophospholipase L2 (2-acylglycerophosphoglycerol, n-C12:0) (EC 3.1.1.5), encoded by SKAG_RS14440 or SKAG_RS06520 or SKAG_RS16835. MetaNetX MNXR94221.
- 2-Acyl-sn-glycero-3-phosphoglycerol (n-C14:0) + H2O => Glycerophosphoglycerol + H+ + tetradecanoate (n-C14:0) in the cytosol. Lysophospholipase L2 (2-acylglycerophosphoglycerol, n-C14:0) (EC 3.1.1.5), encoded by SKAG_RS14440 or SKAG_RS16835 or SKAG_RS06520. MetaNetX MNXR94222.
- 2-Acyl-sn-glycero-3-phosphoglycerol (n-C14:1) + H2O => Glycerophosphoglycerol + H+ + tetradecenoate (n-C14:1) in the cytosol. Lysophospholipase L2 (2-acylglycerophosphoglycerol, n-C14:1) (EC 3.1.1.5), encoded by SKAG_RS14440 or SKAG_RS06520 or SKAG_RS16835. MetaNetX MNXR94223.
- 2-Acyl-sn-glycero-3-phosphoglycerol (n-C16:0) + H2O => Glycerophosphoglycerol + H+ + Hexadecanoate (n-C16:0) in the cytosol. Lysophospholipase L2 (2-acylglycerophosphoglycerol, n-C16:0) (EC 3.1.1.5), encoded by SKAG_RS06520 or SKAG_RS16835 or SKAG_RS14440. MetaNetX MNXR94224.
- 2-Acyl-sn-glycero-3-phosphoglycerol (n-C16:1) + H2O => Glycerophosphoglycerol + H+ + Hexadecenoate (n-C16:1) in the cytosol. Lysophospholipase L2 (2-acylglycerophosphoglycerol, n-C16:1) (EC 3.1.1.5), encoded by SKAG_RS06520 or SKAG_RS16835 or SKAG_RS14440. MetaNetX MNXR94225.
- 2-Acyl-sn-glycero-3-phosphoglycerol (n-C18:0) + H2O => Glycerophosphoglycerol + H+ + octadecanoate (n-C18:0) in the cytosol. Lysophospholipase L2 (2-acylglycerophosphoglycerol, n-C18:0) (EC 3.1.1.5), encoded by SKAG_RS14440 or SKAG_RS06520 or SKAG_RS16835. MetaNetX MNXR94226.
- 2-Acyl-sn-glycero-3-phosphoglycerol (n-C18:1) + H2O => Glycerophosphoglycerol + H+ + octadecenoate (n-C18:1) in the cytosol. Lysophospholipase L2 (2-acylglycerophosphoglycerol, n-C18:1) (EC 3.1.1.5), encoded by SKAG_RS14440 or SKAG_RS06520 or SKAG_RS16835. MetaNetX MNXR94227.